Galactose metabolism in an organism or community that the file does not name
Subsystem of MegaModel for ASV00012 from 7 GCFs (ModelSEED/ProjectNotebooks), a genome-scale metabolic model of an organism or community that the file does not name. It holds 3 reactions and 2 genes.
The model file names no subsystems; reactions are grouped by the subsystem or pathway that their identifiers have in BiGG, VMH, KEGG or MetaCyc, so a group may be only a fragment of its pathway.

1. UTP-Glucose-1-Phosphate Uridylyltransferase, EC 2.7.7.9
   D-Glucose 1-phosphate + proton + UTP <=> UDPglucose + Diphosphate  (cytosol)

2. Raffinose galactohydrolase, EC 3.2.1.22
   Raffinose + Water => Sucrose + D-Galactose  (cytosol)
   Genes: HMPREF0981_RS05390

3. Galactokinase, EC 2.7.1.6
   D-Galactose + ATP => D-galactopyranose 1-phosphate + ADP + proton  (cytosol)
   Genes: HMPREF0981_RS17125

Genes: HMPREF0981_RS17125, HMPREF0981_RS05390